One subsystem of AGORA2 Lachnospira multipara LB2003, a genome-scale metabolic model of Lachnospira multipara LB2003, version 2.01: 4 reactions and 4 genes.
Reactions are grouped by the subsystem they have in other AGORA2 strains.

- D-Glucose 1-phosphate + H+ + UTP ⇌ Diphosphate + UDPglucose in the cytoplasm. UTP-Glucose-1-Phosphate Uridylyltransferase (EC 2.7.7.9), no gene assigned.
- UDPglucose ⇌ UDP-D-galactose(2-) in the cytoplasm. UDPglucose 4-Epimerase (EC 5.1.3.2), encoded by T537_RS0103405.
- H2O + Lactose → D-Galactose + D-glucose in the cytoplasm. b-galactosidase (EC 3.2.1.23), encoded by T537_RS0109585 or T537_RS0111695.
- ATP + D-Galactose → ADP + D-galactopyranose 1-phosphate + H+ in the cytoplasm. Galactokinase (EC 2.7.1.6), encoded by T537_RS0100940.

Genes: T537_RS0100940, T537_RS0109585, T537_RS0111695, T537_RS0103405

Subsystem: Galactose metabolism